One subsystem of Model Exported from COBRA Toolbox (emilpaulitz/PCM), a genome-scale metabolic model of an organism or community that the file does not name: 5 reactions and 2 genes.

1. (S)-malate:NAD+ oxidoreductase, EC 1.1.1.37
   Malate + NAD+ => NADH + Oxaloacetate + H+, proton  (chloroplast)
   Genes: ATBur_0_3G43060

2. (S)-malate:NAD+ oxidoreductase (reversible), EC 1.1.1.37
   NADH + Oxaloacetate + H+, proton => Malate + NAD+  (chloroplast)
   Genes: ATBur_0_3G43060

3. acetyl-CoA:oxaloacetate C-acetyltransferase (thioester-hydrolysing), EC 2.3.3.1, 2.3.3.3, 2.3.3.5, 2.3.3.16
   H2O, water + [FA0705] CoA 2:0 [Acetyl coenzyme A] + Oxaloacetate => H+, proton + Citrate + CoA  (chloroplast)

4. citrate hydro-lyase (cis-aconitate-forming), EC 4.2.1.3
   Citrate => H2O, water + cis-Aconitate  (chloroplast)
   Genes: ATBur_0_2G13570

5. citrate hydro-lyase (cis-aconitate-forming) (reversible), EC 4.2.1.3
   H2O, water + cis-Aconitate => Citrate  (chloroplast)
   Genes: ATBur_0_2G13570

Subsystem: MetaCyc:glyoxylate cycle